# Flagellar assembly - Shewanella baltica OS223
KEGG pathway sbp02040
Organism: Shewanella baltica OS223 (Prokaryotes > Bacteria > other Gammaproteobacteria > Shewanella)
The steps and any description are KEGG's general ones. This genome's genes are matched to them by orthology.
Class: Cellular Processes > Cell motility

## Genes
  Sbal223_1436: flagellar hook-basal body complex subunit FliE [K02408]
  Sbal223_1437: flagellar M-ring protein FliF [K02409]
  Sbal223_1438: flagellar motor switch protein FliG [K02410]
  Sbal223_1439: flagellar assembly protein FliH [K02411]
  Sbal223_1440: ATPase FliI/YscN [K02412; EC 7.4.2.8]
  Sbal223_1441: flagellar export protein FliJ [K02413]
  Sbal223_1442: flagellar hook-length control protein [K02414]
  Sbal223_1443: flagellar basal body-associated protein FliL [K02415]
  Sbal223_0130: flagellar basal body-associated protein FliL [K02415]
  Sbal223_1444: flagellar motor switch protein FliM [K02416]
  Sbal223_1445: flagellar motor switch protein FliN [K02417]
  Sbal223_1446: flagellar biosynthesis protein FliO [K02418]
  Sbal223_1447: flagellar biosynthetic protein FliP [K02419]
  Sbal223_1448: flagellar biosynthetic protein FliQ [K02420]
  Sbal223_1449: flagellar biosynthetic protein FliR [K02421]
  Sbal223_1451: flagellar biosynthesis protein FlhA [K02400]
  Sbal223_1450: flagellar biosynthetic protein FlhB [K02401]
  Sbal223_1413: flagella basal body P-ring formation protein FlgA [K02386]
  Sbal223_1416: flagellar basal-body rod protein FlgB [K02387]
  Sbal223_1417: flagellar basal-body rod protein FlgC [K02388]
  Sbal223_1418: flagellar hook capping protein [K02389]
  Sbal223_1419: flagellar basal body FlaE domain protein [K02390]
  Sbal223_1420: flagellar basal-body rod protein FlgF [K02391]
  Sbal223_1421: flagellar basal-body rod protein FlgG [K02392]
  Sbal223_1422: flagellar L-ring protein [K02393]
  Sbal223_1423: flagellar P-ring protein [K02394]
  Sbal223_1424: flagellar rod assembly protein/muramidase FlgJ [K02395]
  Sbal223_1425: flagellar hook-associated protein FlgK [K02396]
  Sbal223_1426: flagellar hook-associated protein 3 [K02397]
  Sbal223_1410: protein of unknown function DUF400 [K09860]
  Sbal223_0727: Sel1 domain protein repeat-containing protein [K21217]
  Sbal223_2544: OmpA/MotB domain protein [K21218]
  Sbal223_1427: flagellin domain protein [K02406]
  Sbal223_1428: flagellin domain protein [K02406]
  Sbal223_1430: flagellar hook-associated 2 domain protein [K02407]
  Sbal223_1432: flagellar protein FliS [K02422]
  Sbal223_3000: MotA/TolQ/ExbB proton channel [K02556]
  Sbal223_2999: OmpA/MotB domain protein [K02557]
  Sbal223_1412: anti-sigma-28 factor, FlgM [K02398]
  Sbal223_1411: FlgN family protein [K02399]
  Sbal223_3169: RNA polymerase, sigma 70 subunit, RpoD [K03086]
  Sbal223_1433: sigma54 specific transcriptional regulator, Fis family [K10941]
  Sbal223_0707: RNA polymerase, sigma 54 subunit, RpoN [K03092]
  Sbal223_1435: two component, sigma54 specific, transcriptional regulator, Fis family [K10943]
  Sbal223_1454: RNA polymerase, sigma 28 subunit, FliA/WhiG [K02405]
